Alanine, aspartate and glutamate metabolism in an organism or community that the file does not name
Subsystem of Model Exported from COBRA Toolbox (emilpaulitz/PCM), a genome-scale metabolic model of an organism or community that the file does not name. It holds 39 reactions and 17 genes.

- adenylo-succinate + 1.82533 prot_G00347 -> Adenosine 5-monophosphate + Fumarate in the chloroplast. N6-(1,2-dicarboxyethyl)AMP AMP-lyase (fumarate-forming) (EC 4.3.2.2), encoded by ATCol_0_1G40840. Rhea 16853, 16854; KEGG R01083; MetaNetX MNXR190613.
- L-Arginine + 2 H+, proton + Fumarate + 0.00456598 prot_G01394 -> N-(L-Arginino)succinate in the chloroplast. 2-(Nomega-L-arginino)succinate arginine-lyase (fumarate-forming) (reversible) (EC 4.3.2.1), encoded by ATCol_0_5G18740. Rhea 24020, 24021; KEGG R01086; MetaNetX MNXR138059.
- N-(L-Arginino)succinate + 0.00456598 prot_G01394 -> L-Arginine + 2 H+, proton + Fumarate in the chloroplast. 2-(Nomega-L-arginino)succinate arginine-lyase (fumarate-forming) (EC 4.3.2.1), encoded by ATCol_0_5G18740. Rhea 24020, 24021; KEGG R01086; MetaNetX MNXR138059.
- Nicotinamide adenine dinucleotide - reduced + alpha-Ketoglutarate, 2-Oxoglutarate + Glutamine + H+, proton + 0.801452 prot_G01324 -> 2 Glutamate + Nicotinamide adenine dinucleotide in the chloroplast. L-glutamate:NAD+ oxidoreductase (transaminating) (EC 1.4.1.14), encoded by ATCol_0_5G51060. Rhea 13753, 13754; KEGG R00093; MetaNetX MNXR100289.
- H2O, water + Glutamate + Nicotinamide adenine dinucleotide + 0.414779 prot_Q9LV03 -> Nicotinamide adenine dinucleotide - reduced + alpha-Ketoglutarate, 2-Oxoglutarate + H+, proton + Ammonia in the chloroplast. L-glutamate:NAD+ oxidoreductase (deaminating) (EC 1.4.1.14, 1.4.1.2, 1.4.1.3), encoded by At5g53460. Rhea 15133, 15134; KEGG R00243; MetaNetX MNXR144972. Imported from aragem model, gpr from Uniprot
- Nicotinamide adenine dinucleotide phosphate - reduced + alpha-Ketoglutarate, 2-Oxoglutarate + Glutamine + H+, proton + 1.33894 prot_G01324 -> Nicotinamide adenine dinucleotide phosphate + 2 Glutamate in the chloroplast. L-glutamate:NADP+ oxidoreductase (transaminating) (EC 1.4.1.13), encoded by ATCol_0_5G51060. Rhea 15501, 15502; KEGG R00114; MetaNetX MNXR100291.
- H2O, water + Nicotinamide adenine dinucleotide phosphate + Glutamate + 0.448643 prot_standard -> Nicotinamide adenine dinucleotide phosphate - reduced + alpha-Ketoglutarate, 2-Oxoglutarate + H+, proton + Ammonia in the chloroplast. L-glutamate:NADP+ oxidoreductase (deaminating) (EC 1.4.1.13, 1.4.1.3, 1.4.1.4), no gene assigned. Rhea 11612, 11613; KEGG R00248; MetaNetX MNXR100086. Imported from aragem model, gpr from Uniprot
- Nicotinamide adenine dinucleotide - reduced + alpha-Ketoglutarate, 2-Oxoglutarate + H+, proton + Ammonia + 0.168154 prot_Q9LV03 -> H2O, water + Glutamate + Nicotinamide adenine dinucleotide in the chloroplast. L-glutamate:NAD+ oxidoreductase (deaminating) (reversible) (EC 1.4.1.14, 1.4.1.2, 1.4.1.3), encoded by At5g53460. Rhea 15133, 15134; KEGG R00243; MetaNetX MNXR144972. Imported from aragem model, gpr from Uniprot
- H2O, water + 2 Adenosine 5-triphosphate + CO2, carbon dioxide + Ammonia + 6.30003 prot_Q42601 -> 2 Adenosine 5-diphosphate + Orthophosphate + 3 H+, proton + Carbamoyl phosphate in the chloroplast. carbon-dioxide:ammonia ligase (ADP-forming,carbamate-phosphorylating) (EC 6.3.4.16), encoded by At1g29900. KEGG R00149; MetaNetX MNXR96884. Imported from aragem model, gpr from Uniprot
- Nicotinamide adenine dinucleotide phosphate - reduced + alpha-Ketoglutarate, 2-Oxoglutarate + H+, proton + Ammonia + 0.448643 prot_standard -> H2O, water + Nicotinamide adenine dinucleotide phosphate + Glutamate in the chloroplast. L-glutamate:NADP+ oxidoreductase (deaminating) (reversible) (EC 1.4.1.13, 1.4.1.3, 1.4.1.4), no gene assigned. Rhea 11612, 11613; KEGG R00248; MetaNetX MNXR100086. Imported from aragem model, gpr from Uniprot
- H2O, water + Glutamine + 2.9523 prot_G00433 -> Glutamate + Ammonia in the chloroplast. L-glutamine amidohydrolase (EC 1.4.7.1, 2.6.1.85, 6.3.4.2, 6.3.5.5), encoded by ATCol_0_2G33890. Rhea 15889, 15890; KEGG R00256; MetaNetX MNXR100030.
- Glutamate + H+, proton + 0.448643 prot_standard -> 4-Aminobutanoate + CO2, carbon dioxide in the chloroplast. L-glutamate 1-carboxy-lyase (4-aminobutanoate-forming) (EC 4.1.1.15), no gene assigned. Rhea 17785, 17786; KEGG R00261; MetaNetX MNXR95942. Evidence and GPR from Uniprot or BRENDA
- alpha-Ketoglutarate, 2-Oxoglutarate + H+, proton + 4-Aminobutanoate + 0.448643 prot_standard -> Glutamate + Succinate semialdehyde in the chloroplast. 4-aminobutanoate:2-oxoglutarate aminotransferase (EC 2.6.1.19), no gene assigned. Rhea 23352, 23353; KEGG R01648; MetaNetX MNXR95186. Evidence and GPR from Uniprot or BRENDA
- Glutamate + Oxaloacetate + 0.0205236 prot_G00558 -> alpha-Ketoglutarate, 2-Oxoglutarate + Aspartate in the chloroplast. L-Aspartate:2-oxoglutarate aminotransferase (reversible) (EC 2.6.1.1), encoded by ATCol_0_2G27900. Rhea 21824, 21825; KEGG R00355; MetaNetX MNXR192556.
- alpha-Ketoglutarate, 2-Oxoglutarate + Aspartate + 0.0205236 prot_G00558 -> Glutamate + Oxaloacetate in the chloroplast. L-Aspartate:2-oxoglutarate aminotransferase (EC 2.6.1.1), encoded by ATCol_0_2G27900. Rhea 21824, 21825; KEGG R00355; MetaNetX MNXR192556.
- Glutamate + Oxaloacetate + 0.0206248 prot_G00946 -> alpha-Ketoglutarate, 2-Oxoglutarate + Aspartate in the chloroplast. L-Aspartate:2-oxoglutarate aminotransferase (reversible) (EC 2.6.1.1), encoded by ATCol_0_4G43050. Rhea 21824, 21825; KEGG R00355; MetaNetX MNXR192556.
- alpha-Ketoglutarate, 2-Oxoglutarate + Aspartate + 0.0206248 prot_G00946 -> Glutamate + Oxaloacetate in the chloroplast. L-Aspartate:2-oxoglutarate aminotransferase (EC 2.6.1.1), encoded by ATCol_0_4G43050. Rhea 21824, 21825; KEGG R00355; MetaNetX MNXR192556.
- Diphosphate, Pyrophosphate + Glutamate + 5-phospho-beta-D-ribosylaminium + 0.00689183 prot_G00557 -> H2O, water + Glutamine + 5-Phosphoribosyl 1-pyrophosphate in the chloroplast. 5-phosphoribosylamine:diphosphate phospho-alpha-D-ribosyltransferase (glutamate-amidating) (EC 2.4.2.14), encoded by ATCol_0_2G22740. Rhea 14905, 14906; KEGG R01072; MetaNetX MNXR188137.
- H2O, water + Glutamine + 5.08546 prot_G00424 -> Glutamate + Ammonia in the chloroplast. L-glutamine amidohydrolase (EC 1.4.7.1, 2.6.1.85, 6.3.4.2, 6.3.5.5), encoded by ATCol_0_2G45610. Rhea 15889, 15890; KEGG R00256; MetaNetX MNXR100030.
- Diphosphate, Pyrophosphate + Glutamate + 5-phospho-beta-D-ribosylaminium + 0.00679554 prot_G01054 -> H2O, water + Glutamine + 5-Phosphoribosyl 1-pyrophosphate in the chloroplast. 5-phosphoribosylamine:diphosphate phospho-alpha-D-ribosyltransferase (glutamate-amidating) (EC 2.4.2.14), encoded by ATCol_0_4G45800. Rhea 14905, 14906; KEGG R01072; MetaNetX MNXR188137.
- H2O, water + Glutamine + 5.05549 prot_G01482 -> Glutamate + Ammonia in the chloroplast. L-glutamine amidohydrolase (EC 1.4.7.1, 2.6.1.85, 6.3.4.2, 6.3.5.5), encoded by ATCol_0_5G12860. Rhea 15889, 15890; KEGG R00256; MetaNetX MNXR100030.
- Diphosphate, Pyrophosphate + Glutamate + 5-phospho-beta-D-ribosylaminium + 0.00646621 prot_G01146 -> H2O, water + Glutamine + 5-Phosphoribosyl 1-pyrophosphate in the chloroplast. 5-phosphoribosylamine:diphosphate phospho-alpha-D-ribosyltransferase (glutamate-amidating) (EC 2.4.2.14), encoded by ATCol_0_4G49700. Rhea 14905, 14906; KEGG R01072; MetaNetX MNXR188137.
- H2O, water + Glutamine + 6.92613 prot_G01324 -> Glutamate + Ammonia in the chloroplast. L-glutamine amidohydrolase (EC 1.4.7.1, 2.6.1.85, 6.3.4.2, 6.3.5.5), encoded by ATCol_0_5G51060. Rhea 15889, 15890; KEGG R00256; MetaNetX MNXR100030.
- Glutamate + Succinate semialdehyde + 0.448643 prot_standard -> alpha-Ketoglutarate, 2-Oxoglutarate + H+, proton + 4-Aminobutanoate in the chloroplast. 4-aminobutanoate:2-oxoglutarate aminotransferase (reversible) (EC 2.6.1.19), no gene assigned. Rhea 23352, 23353; KEGG R01648; MetaNetX MNXR95186. Evidence and GPR from Uniprot or BRENDA
- H2O, water + 2-Oxoglutaramate + 0.0577463 prot_Q8RUF8 -> alpha-Ketoglutarate, 2-Oxoglutarate + H+, proton + Ammonia in the chloroplast. 2-oxoglutaramate amidohydrolase (EC 3.5.1.111, 3.5.1.3), encoded by At5g12040. Rhea 32963, 32964; KEGG R00269; MetaNetX MNXR105306. Imported from aragem model, gpr from Uniprot
- H2O, water + 2-Oxosuccinamate + 9.74155 prot_Q8RUF8 -> Oxaloacetate + H+, proton + Ammonia in the chloroplast. 2-oxosuccinamate amidohydrolase (EC 3.5.1.3), encoded by At5g12040. Rhea 59412, 59413; KEGG R00348; MetaNetX MNXR106485. Imported from aragem model, gpr from Uniprot
- Oxaloacetate + L-Alanine + 0.0917267 prot_G00558 -> Pyruvate + Aspartate in the chloroplast. Asp aminotransferase (EC 2.6.1.12), encoded by ATCol_0_2G27900. Rhea 77347, 77348; KEGG R00400; MetaNetX MNXR96100.
- Pyruvate + Aspartate + 0.16866 prot_G00558 -> Oxaloacetate + L-Alanine in the chloroplast. Asp aminotransferase (reversible) (EC 2.6.1.12), encoded by ATCol_0_2G27900. Rhea 77347, 77348; KEGG R00400; MetaNetX MNXR96100.
- Oxaloacetate + L-Alanine + 0.00607673 prot_G00946 -> Pyruvate + Aspartate in the chloroplast. Asp aminotransferase (EC 2.6.1.12), encoded by ATCol_0_4G43050. Rhea 77347, 77348; KEGG R00400; MetaNetX MNXR96100.
- Pyruvate + Aspartate + 0.0139394 prot_G00946 -> Oxaloacetate + L-Alanine in the chloroplast. Asp aminotransferase (reversible) (EC 2.6.1.12), encoded by ATCol_0_4G43050. Rhea 77347, 77348; KEGG R00400; MetaNetX MNXR96100.
- H2O, water + O2, oxygen + Aspartate + 1.56284 prot_G01271 -> Hydrogen peroxide + Oxaloacetate + Ammonia in the chloroplast. L-Aspartic acid:oxygen oxidoreductase (deaminating) (EC 1.4.3.16), encoded by ATCol_0_5G22020. Rhea 19025, 19026; KEGG R00357; MetaNetX MNXR154806.
- H2O, water + Adenosine 5-triphosphate + Aspartate + Glutamine + 0.448643 prot_standard -> Adenosine 5-monophosphate + Diphosphate, Pyrophosphate + Glutamate + H+, proton + L-Asparagine in the chloroplast. L-aspartate:L-glutamine amido-ligase (AMP-forming) (EC 6.3.5.4), no gene assigned. Rhea 12228, 12229; KEGG R00578; MetaNetX MNXR153021.
- H2O, water + L-Asparagine + 0.448643 prot_standard -> Aspartate + Ammonia in the chloroplast. L-asparagine amidohydrolase (EC 3.5.1.1, 3.5.1.38, 3.5.5.4), no gene assigned. Rhea 21016, 21017; KEGG R00485; MetaNetX MNXR192440. Evidence and GPR from Uniprot or BRENDA
- Adenosine 5-triphosphate + Aspartate + L-Citrulline + 0.723137 prot_G01112 -> Adenosine 5-monophosphate + Diphosphate, Pyrophosphate + N-(L-Arginino)succinate in the chloroplast. L-Citrulline:L-aspartate ligase (AMP-forming) (EC 6.3.4.5), encoded by ATCol_0_4G36200. Rhea 10932, 10933; KEGG R01954; MetaNetX MNXR138060.
- H2O, water + Succinate semialdehyde + Nicotinamide adenine dinucleotide + 0.448643 prot_standard -> Nicotinamide adenine dinucleotide - reduced + Succinate + H+, proton in the chloroplast. succinate-semialdehyde:NAD+ oxidoreductase (EC 1.2.1.16, 1.2.1.24), no gene assigned. Rhea 13217, 13218; KEGG R00713; MetaNetX MNXR104540. Evidence and GPR from Uniprot or BRENDA
- H2O, water + Glutamine + 5-Phosphoribosyl 1-pyrophosphate + 0.00689183 prot_G00557 -> Diphosphate, Pyrophosphate + Glutamate + 5-phospho-beta-D-ribosylaminium in the chloroplast. 5-phosphoribosylamine:diphosphate phospho-alpha-D-ribosyltransferase (glutamate-amidating) (reversible) (EC 2.4.2.14), encoded by ATCol_0_2G22740. Rhea 14905, 14906; KEGG R01072; MetaNetX MNXR188137.
- H2O, water + Glutamine + 5-Phosphoribosyl 1-pyrophosphate + 0.00679554 prot_G01054 -> Diphosphate, Pyrophosphate + Glutamate + 5-phospho-beta-D-ribosylaminium in the chloroplast. 5-phosphoribosylamine:diphosphate phospho-alpha-D-ribosyltransferase (glutamate-amidating) (reversible) (EC 2.4.2.14), encoded by ATCol_0_4G45800. Rhea 14905, 14906; KEGG R01072; MetaNetX MNXR188137.
- H2O, water + Glutamine + 5-Phosphoribosyl 1-pyrophosphate + 0.00646621 prot_G01146 -> Diphosphate, Pyrophosphate + Glutamate + 5-phospho-beta-D-ribosylaminium in the chloroplast. 5-phosphoribosylamine:diphosphate phospho-alpha-D-ribosyltransferase (glutamate-amidating) (reversible) (EC 2.4.2.14), encoded by ATCol_0_4G49700. Rhea 14905, 14906; KEGG R01072; MetaNetX MNXR188137.
- adenylo-succinate + 1.85419 prot_G00959 -> Adenosine 5-monophosphate + Fumarate in the chloroplast. N6-(1,2-dicarboxyethyl)AMP AMP-lyase (fumarate-forming) (EC 4.3.2.2), encoded by ATCol_0_4G30020. Rhea 16853, 16854; KEGG R01083; MetaNetX MNXR190613.